One subsystem of CP058975 (sDiegoMart/coralme), a genome-scale metabolic model of an organism or community that the file does not name: 4 reactions and 5 genes.
The model file names no subsystems; reactions are grouped by the subsystem or pathway that their identifiers have in BiGG, VMH, KEGG or MetaCyc, so a group may be only a fragment of its pathway.

reaction | equation | compartment | EC | gene rule | PMID
R R  butanediol dehydrogenase | NAD+ + R R 2 3 Butanediol ⇌ H+ + NADH + R Acetoin | cytosol | 1.1.1.4, 1.1.1.-, 1.1.1.303 | G_PA14_10230 | -
HCO3 equilibration reaction | H2O + CO2 ⇌ H+ + Bicarbonate | cytosol | 4.2.1.1 | G_PA14_01240 or G_PA14_61860 or G_PA14_73060 | -
SAOR | H+ + NADH + Diacetyl → NAD+ + S Acetoin | cytosol | 1.1.1.-, 1.1.1.304, 1.1.1.76 | G_PA14_10280 | -
ACTD_1 | H+ + NADH + Diacetyl → NAD+ + R Acetoin | cytosol | 1.1.1.-, 1.1.1.303, 1.1.1.4 | G_PA14_10230 | -

Subsystem: Butanoate metabolism